Lysine Biosynthesis DAP Pathway in an organism or community that the file does not name
Subsystem of iLca334_548 (Fxe/biomodels), a genome-scale metabolic model of an organism or community that the file does not name. It holds 7 reactions and 8 genes.

1. L-Aspartate-4-semialdehyde hydro-lyase (adding pyruvate and (rxn01644), EC 4.2.1.52
   Pyruvate + L-Aspartate4-semialdehyde -> 2 H2O + H+ + Dihydrodipicolinate  (cytoplasm)
   Genes: peg106

2. 2,3,4,5-Tetrahydrodipicolinate:NADP+ oxidoreductase (rxn02929), EC 1.3.1.26
   NADP + tetrahydrodipicolinate <-> NADPH + H+ + Dihydrodipicolinate  (cytoplasm)
   Genes: peg105

3. N6-Acetyl-LL-2,6-diaminoheptanedioate amidohydrolase (rxn01972), EC 3.5.1.47
   H2O + N-acetyl-LL-2,6-diaminopimelate <-> Acetate + LL-2,6-Diaminopimelate  (cytoplasm)
   Genes: peg107

4. LL-2,6-Diaminoheptanedioate 2-epimerase (rxn01974), EC 5.1.1.7
   LL-2,6-Diaminopimelate <-> meso-2,6-Diaminopimelate  (cytoplasm)
   Genes: peg111

5. meso-2,6-Diaminoheptanedioate carboxy-lyase (rxn00313), EC 4.1.1.20
   H+ + meso-2,6-Diaminopimelate -> CO2 + L-Lysine  (cytoplasm)
   Genes: peg109

6. Acetyl-CoA:L-2,3,4,5-tetrahydrodipicolinate N2-acetyltransferase (rxn03030), EC 2.3.1.89
   H2O + Acetyl-CoA + tetrahydrodipicolinate <-> CoA + L-2-Acetamido-6-oxopimelate  (cytoplasm)
   Genes: peg108

7. Acetyl-L,L-diaminopimelate aminotransferase (rxn03086), EC 2.6.1.-
   2-Oxoglutarate + N-acetyl-LL-2,6-diaminopimelate <-> L-Glutamate + L-2-Acetamido-6-oxopimelate  (cytoplasm)
   Genes: (peg829) or (peg2103)